# Glycolysis / Gluconeogenesis - Yersinia pestis D106004
KEGG pathway ypd00010
Organism: Yersinia pestis D106004 (Prokaryotes > Bacteria > Enterobacteria > Yersinia)
The steps and any description are KEGG's general ones. This genome's genes are matched to them by orthology.
Class: Metabolism > Carbohydrate metabolism

Glycolysis is the process of converting glucose into pyruvate and generating small amounts of ATP (energy) and NADH (reducing power). It is a central pathway that produces important precursor metabolites: six-carbon compounds of glucose-6P and fructose-6P and three-carbon compounds of glycerone-P, glyceraldehyde-3P, glycerate-3P, phosphoenolpyruvate, and pyruvate. Acetyl-CoA, another important precursor metabolite, is produced by oxidative decarboxylation of pyruvate. When the enzyme genes of this pathway are examined in completely sequenced genomes, the reaction steps of three-carbon compounds from glycerone-P to pyruvate form a conserved core module, which is found in almost all organisms and which sometimes contains operon structures in bacterial genomes. Gluconeogenesis is a synthesis pathway of glucose from noncarbohydrate precursors. It is essentially a reversal of glycolysis with minor variations of alternative paths.

Glycolysis (Embden-Meyerhof pathway), glucose => pyruvate (module M00001, complete in this genome):
1) alpha-D-Glucose => alpha-D-Glucose 6-phosphate. ATP + alpha-D-Glucose <=> ADP + alpha-D-Glucose 6-phosphate (R01786, EC 2.7.1.2). Catalysed by glucokinase: glk (YPD4_2608).
2) alpha-D-Glucose 6-phosphate <=> D-Fructose 6-phosphate (R13199, EC 5.3.1.9). Catalysed by glucose-6-phosphate isomerase: pgi (YPD4_3270).
3) D-Fructose 6-phosphate => D-Fructose 1,6-bisphosphate. ATP + D-Fructose 6-phosphate <=> ADP + D-Fructose 1,6-bisphosphate (R00756, EC 2.7.1.11). Catalysed by 6-phosphofructokinase 1: pfkA (YPD4_0072).
4) D-Fructose 1,6-bisphosphate <=> Glycerone phosphate + D-Glyceraldehyde 3-phosphate (R01068, EC 4.1.2.13). Catalysed by fructose-bisphosphate aldolase, class II: YPD4_3482, fbaA (YPD4_0761).
5) Glycerone phosphate <=> D-Glyceraldehyde 3-phosphate. D-Glyceraldehyde 3-phosphate <=> Glycerone phosphate (R01015, EC 5.3.1.1). Catalysed by triosephosphate isomerase (TIM): tpiA (YPD4_0079).
6) D-Glyceraldehyde 3-phosphate <=> 3-Phospho-D-glyceroyl phosphate. D-Glyceraldehyde 3-phosphate + Orthophosphate + NAD+ <=> 3-Phospho-D-glyceroyl phosphate + NADH + H+ (R01061, EC 1.2.1.12). Catalysed by glyceraldehyde 3-phosphate dehydrogenase (phosphorylating): YPD4_1896.
7) 3-Phospho-D-glyceroyl phosphate <=> 3-Phospho-D-glycerate. ATP + 3-Phospho-D-glycerate <=> ADP + 3-Phospho-D-glyceroyl phosphate (R01512, EC 2.7.2.3). Catalysed by phosphoglycerate kinase: pgk (YPD4_0760).
8) 3-Phospho-D-glycerate <=> 2-Phospho-D-glycerate. 2-Phospho-D-glycerate <=> 3-Phospho-D-glycerate (R01518, EC 5.4.2.11, 5.4.2.12). Catalysed by 2,3-bisphosphoglycerate-dependent phosphoglycerate mutase: gpmA (YPD4_0986); 2,3-bisphosphoglycerate-independent phosphoglycerate mutase: YPD4_0060; 2,3-bisphosphoglycerate-dependent phosphoglycerate mutase: gpmB (YPD4_0394).
9) 2-Phospho-D-glycerate <=> Phosphoenolpyruvate. 2-Phospho-D-glycerate <=> Phosphoenolpyruvate + H2O (R00658, EC 4.2.1.11). Catalysed by enolase 1/2/3: eno (YPD4_2960).
10) Phosphoenolpyruvate => Pyruvate. ATP + Pyruvate <=> ADP + Phosphoenolpyruvate (R00200, EC 2.7.1.40). Catalysed by pyruvate kinase: pykA (YPD4_1824), pykF (YPD4_1457).

Gluconeogenesis, oxaloacetate => fructose-6P (module M00003, complete in this genome):
1) Oxaloacetate => Phosphoenolpyruvate. ATP + Oxaloacetate <=> ADP + Phosphoenolpyruvate + CO2 (R00341, EC 4.1.1.49). Catalysed by phosphoenolpyruvate carboxykinase (ATP): pckA (YPD4_0119).
2) Phosphoenolpyruvate <=> 2-Phospho-D-glycerate. Reaction R00658 (eno), as in step 9 of module M00001.
3) 2-Phospho-D-glycerate <=> 3-Phospho-D-glycerate. Reaction R01518 (gpmA, YPD4_0060, gpmB), as in step 8 of module M00001.
4) 3-Phospho-D-glycerate <=> 3-Phospho-D-glyceroyl phosphate. Reaction R01512 (pgk), as in step 7 of module M00001.
5) 3-Phospho-D-glyceroyl phosphate <=> D-Glyceraldehyde 3-phosphate. Reaction R01061 (YPD4_1896), as in step 6 of module M00001.
6) D-Glyceraldehyde 3-phosphate <=> Glycerone phosphate. Reaction R01015 (tpiA), as in step 5 of module M00001.
7) Glycerone phosphate + D-Glyceraldehyde 3-phosphate <=> D-Fructose 1,6-bisphosphate. Reaction R01068 (YPD4_3482, fbaA), as in step 4 of module M00001.
8) D-Fructose 1,6-bisphosphate => D-Fructose 6-phosphate. D-Fructose 1,6-bisphosphate + H2O <=> D-Fructose 6-phosphate + Orthophosphate (R00762, EC 3.1.3.11). Catalysed by fructose-1,6-bisphosphatase II: glpX (YPD4_0083); fructose-1,6-bisphosphatase I: fbp (YPD4_3234).

Pyruvate oxidation, pyruvate => acetyl-CoA (module M00307, complete in this genome):
1) Pyruvate + Thiamin diphosphate => 2-(alpha-Hydroxyethyl)thiamine diphosphate. Pyruvate + Thiamin diphosphate <=> 2-(alpha-Hydroxyethyl)thiamine diphosphate + CO2 (R00014, EC 1.2.4.1). Catalysed by pyruvate dehydrogenase E1 component: aceE (YPD4_3003).
2) 2-(alpha-Hydroxyethyl)thiamine diphosphate + Enzyme N6-(lipoyl)lysine <=> [Dihydrolipoyllysine-residue acetyltransferase] S-acetyldihydrolipoyllysine + Thiamin diphosphate (R03270, EC 1.2.4.1). Catalysed by pyruvate dehydrogenase E1 component: aceE.
3) [Dihydrolipoyllysine-residue acetyltransferase] S-acetyldihydrolipoyllysine <=> Acetyl-CoA + Enzyme N6-(dihydrolipoyl)lysine. Acetyl-CoA + Enzyme N6-(dihydrolipoyl)lysine <=> CoA + [Dihydrolipoyllysine-residue acetyltransferase] S-acetyldihydrolipoyllysine (R02569, EC 2.3.1.12). Catalysed by pyruvate dehydrogenase E2 component (dihydrolipoyllysine-residue acetyltransferase): aceF (YPD4_3002).
  Alternative to steps 1-3: Pyruvate => Acetyl-CoA. Pyruvate + CoA + NAD+ <=> Acetyl-CoA + CO2 + NADH + H+ (R00209, EC 1.2.1.104). Catalysed by pyruvate dehydrogenase E1 component: aceE; dihydrolipoyl dehydrogenase: lpdA (YPD4_3001), YPD4_3451; pyruvate dehydrogenase E2 component (dihydrolipoyllysine-residue acetyltransferase): aceF. Alternatively: 2 Reduced ferredoxin + Acetyl-CoA + CO2 + 2 H+ <=> 2 Oxidized ferredoxin + Pyruvate + CoA (R01196, EC 1.2.7.1). Catalysed by pyruvate-ferredoxin/flavodoxin oxidoreductase: nifJ (YPD4_2043). Alternatively: Pyruvate + CoA + Oxidized flavodoxin <=> Acetyl-CoA + CO2 + Reduced flavodoxin (R10866, EC 1.2.8.1). Catalysed by pyruvate-ferredoxin/flavodoxin oxidoreductase: nifJ.
4) Enzyme N6-(dihydrolipoyl)lysine <=> Enzyme N6-(lipoyl)lysine. Enzyme N6-(dihydrolipoyl)lysine + NAD+ <=> Enzyme N6-(lipoyl)lysine + NADH + H+ (R07618, EC 1.8.1.4). Catalysed by dihydrolipoyl dehydrogenase: lpdA, YPD4_3451.

Further reactions:
  alpha-D-Glucose <=> beta-D-Glucose (R01602, EC 5.1.3.3). Catalysed by aldose 1-epimerase: YPD4_0988.
  beta-D-Glucose => beta-D-Glucose 6-phosphate. ATP + beta-D-Glucose <=> ADP + beta-D-Glucose 6-phosphate (R01600, EC 2.7.1.2). Catalysed by glucokinase: glk.
  alpha-D-Glucose 6-phosphate <=> beta-D-Glucose 6-phosphate (R02739, EC 5.1.3.15, 5.3.1.9). Catalysed by glucose-6-phosphate 1-epimerase: YPD4_1895; glucose-6-phosphate isomerase: pgi.
  alpha-D-Glucose 6-phosphate <=> beta-D-Fructose 6-phosphate (R02740, EC 5.3.1.9). Catalysed by glucose-6-phosphate isomerase: pgi.
  Pyruvate <=> Phosphoenolpyruvate. ATP + Pyruvate + H2O <=> AMP + Phosphoenolpyruvate + Orthophosphate (R00199, EC 2.7.9.2). Catalysed by pyruvate, water dikinase: ppsA (YPD4_1443).
  Acetate => Acetyl-CoA. ATP + Acetate + CoA <=> AMP + Diphosphate + Acetyl-CoA (R00235, EC 6.2.1.1). Catalysed by acetyl-CoA synthetase: acs (YPD4_0220).
  Ethanol <=> Acetaldehyde. Ethanol + NAD+ <=> Acetaldehyde + NADH + H+ (R00754, EC 1.1.1.1). Catalysed by S-(hydroxymethyl)glutathione dehydrogenase / alcohol dehydrogenase: adhC (YPD4_1335); acetaldehyde dehydrogenase / alcohol dehydrogenase: YPD4_1917.
  D-Glucose 1-phosphate => alpha-D-Glucose. D-Glucose 1-phosphate + H2O <=> alpha-D-Glucose + Orthophosphate (R00947, EC 3.1.3.10). Catalysed by glucose-1-phosphatase: YPD4_0025.
  D-Glucose 1-phosphate <=> alpha-D-Glucose 6-phosphate (R00959, EC 5.4.2.2). Catalysed by phosphoglucomutase: pgm (YPD4_2344).
  D-Glucose => alpha-D-Glucose 6-phosphate. Protein N(pi)-phospho-L-histidine + D-Glucose <=> Protein histidine + alpha-D-Glucose 6-phosphate (R02738, EC 2.7.1.199). Catalysed by sugar PTS system EIIA component: crr (YPD4_2624); glucose PTS system EIICB or EIICBA component: ptsG (YPD4_2122).
  Salicin => Salicin 6-phosphate. Protein N(pi)-phospho-L-histidine + Salicin <=> Protein histidine + Salicin 6-phosphate (R04394, EC 2.7.1.-). Catalysed by sugar PTS system EIIA component: crr.
  Salicin 6-phosphate => beta-D-Glucose 6-phosphate. Salicin 6-phosphate + H2O <=> Salicyl alcohol + beta-D-Glucose 6-phosphate (R05134, EC 3.2.1.86). Catalysed by 6-phospho-beta-glucosidase: YPD4_0147; 6-phospho-beta-glucosidase: bglA (YPD4_1112).
  Arbutin => Arbutin 6-phosphate. Protein N(pi)-phospho-L-histidine + Arbutin <=> Protein histidine + Arbutin 6-phosphate (R05132, EC 2.7.1.-). Catalysed by sugar PTS system EIIA component: crr.
  Arbutin 6-phosphate => beta-D-Glucose 6-phosphate. Arbutin 6-phosphate + H2O <=> Hydroquinone + beta-D-Glucose 6-phosphate (R05133, EC 3.2.1.86). Catalysed by 6-phospho-beta-glucosidase: YPD4_0147; 6-phospho-beta-glucosidase: bglA.

Compounds on the reference map, across all species:
Pyruvate; Acetyl-CoA; D-Glucose; Acetate; Oxaloacetate; Thiamin diphosphate; Phosphoenolpyruvate; Acetaldehyde; D-Fructose 6-phosphate; D-Glucose 1-phosphate; Glycerone phosphate; D-Glyceraldehyde 3-phosphate; (S)-Lactate; 3-Phospho-D-glycerate; beta-D-Glucose; 3-Phospho-D-glyceroyl phosphate; alpha-D-Glucose; D-Fructose 1,6-bisphosphate; Ethanol; 2-Phospho-D-glycerate; alpha-D-Glucose 6-phosphate; 2,3-Bisphospho-D-glycerate; beta-D-Glucose 6-phosphate; Salicin; 2-(alpha-Hydroxyethyl)thiamine diphosphate; Arbutin; Arbutin 6-phosphate; Salicin 6-phosphate; Enzyme N6-(lipoyl)lysine; Enzyme N6-(dihydrolipoyl)lysine; [Dihydrolipoyllysine-residue acetyltransferase] S-acetyldihydrolipoyllysine

Modules complete in this genome:
  Glycolysis, core module involving three-carbon compounds (M00002)
  Gluconeogenesis, oxaloacetate => fructose-6P (M00003)
  Glycolysis (Embden-Meyerhof pathway), glucose => pyruvate (M00001)
  Pyruvate oxidation, pyruvate => acetyl-CoA (M00307)

Related pathways:
  Citrate cycle (TCA cycle); Pentose phosphate pathway; Starch and sucrose metabolism; Pyruvate metabolism; Propanoate metabolism; Carbon fixation by Calvin cycle
